Alanine and Aspartate Metabolism in an organism or community that the file does not name
Subsystem of A_ferroxidans_model (morganerobert/MEMOTE-scores-Microbacterium-sp.CGR1-Acidithiobacillus-ferroxidans), a genome-scale metabolic model of an organism or community that the file does not name. It holds 3 reactions.
The model file names no subsystems; reactions are grouped by the subsystem or pathway that their identifiers have in BiGG, VMH, KEGG or MetaCyc, so a group may be only a fragment of its pathway.

reaction | equation | compartment | EC | gene rule | PMID
ALAR: alanine racemase | L-Alanine <=> D-Alanine | cytoplasm | 5.1.1.1 | - | -
ASNS1: asparagine synthase (glutamine-hydrolysing) | H2O + ATP + L-Aspartate + L-Glutamine => H+ + L-Glutamate + Pyrophosphate + L-Asparagine + AMP | cytoplasm | 6.3.5.4 | - | -
ASPTA: aspartate transaminase | L-Aspartate + 2-Oxoglutarate <=> L-Glutamate + Oxaloacetate | cytoplasm | 2.6.1.1 | - | -